Organism: Rattus norvegicus
Category: Metabolic

Description
A triglyceride (TG, triacylglycerol, TAG, or triacylglyceride) is an ester derived from glycerol and three fatty acids. Triglycerides are the main constituents of body fat in humans and other animals, as well as vegetable fat. They are also present in the blood to enable the bidirectional transference of adipose fat and blood glucose from the liver, and are a major component of human skin oils (Wikipedia). De novo biosynthesis of triglycerides is also known as the phosphatidic acid pathway, and it is mainly associated with the liver and adipose tissue. All membrane-localized enzymes are coloured dark green in the image. First, dihydroxyacetone phosphate (or glycerone phosphate) from glycolysis is used by the cytosolic enzyme glycerol-3-phosphate dehydrogenase [NAD(+)] to synthesize sn-glycerol 3-phosphate. Second, the mitochondrial outer membrane enzyme glycerol-3-phosphate acyltransferase esterifies an acyl-group to the sn-1 position of sn-glycerol 3-phosphate to form 1-acyl-sn-glycerol 3-phosphate (lysophosphatidic acid or LPA). The next three steps are localized to the endoplasmic reticulum membrane. The enzyme 1-acyl-sn-glycerol-3-phosphate acyltransferase converts LPA into phosphatidic acid (1,2-diacyl-sn-glycerol 3-phosphate) by esterifying an acyl-group to the sn-2 position of the glycerol backbone. Next, magnesium-dependent phosphatidate phosphatase catalyzes the conversion of phosphatidic acid into diacylglycerol. Last, the enzyme diacylglycerol O-acyltransferase synthesizes triacylglycerol from diacylglycerol and a fatty acyl-CoA.

Reactions and transport
1. NADH + Dihydroxyacetone phosphate + Hydrogen Ion => NAD + Glycerol 3-phosphate; catalyst: Glycerol-3-phosphate dehydrogenase [NAD(+)], cytoplasmic (Gpd1l)
2. Glycerol 3-phosphate + Stearidonoyl-CoA => Coenzyme A + LPA(18:4(6Z,9Z,12Z,15Z)/0:0); catalyst: Glycerol-3-phosphate acyltransferase 2, mitochondrial (Gpat2)
3. Transport: LPA(18:4(6Z,9Z,12Z,15Z)/0:0) [Mitochondrial Outer Membrane] => LPA(18:4(6Z,9Z,12Z,15Z)/0:0) [Endoplasmic Reticulum Membrane]
4. Dihomo-gamma-Linolenoyl-CoA + LPA(18:4(6Z,9Z,12Z,15Z)/0:0) => Coenzyme A + PA(18:4(6Z,9Z,12Z,15Z)/20:3(8Z,11Z,14Z)); catalyst: 1-acylglycerol-3-phosphate O-acyltransferase 1
5. Water + PA(18:4(6Z,9Z,12Z,15Z)/20:3(8Z,11Z,14Z)) => DG(18:4(6Z,9Z,12Z,15Z)/20:3(8Z,11Z,14Z)/0:0) + Phosphate; catalyst: Lipin 2
6. DG(18:4(6Z,9Z,12Z,15Z)/20:3(8Z,11Z,14Z)/0:0) + Docosanoyl-CoA => Coenzyme A + TG(18:4(6Z,9Z,12Z,15Z)/20:3(8Z,11Z,14Z)/22:0); catalyst: Diacylglycerol O-acyltransferase (Dgat1)

Linked pathways
Glycolysis via Dihydroxyacetone phosphate

Proteins
Glycerol-3-phosphate dehydrogenase [NAD(+)] (Gpd1l, D3ZAP9); Glycerol-3-phosphate acyltransferase 2, mitochondrial (Gpat2, D3ZI76); 1-acylglycerol-3-phosphate O-acyltransferase 1; Lipin 2; Diacylglycerol O-acyltransferase 1 (Dgat1, Q9ERM3)

Metabolites
Coenzyme A; DG(18:4(6Z,9Z,12Z,15Z)/20:3(8Z,11Z,14Z)/0:0); Dihomo-gamma-Linolenoyl-CoA; Dihydroxyacetone phosphate; Docosanoyl-CoA; Glycerol 3-phosphate; Hydrogen Ion; LPA(18:4(6Z,9Z,12Z,15Z)/0:0); NAD; NADH; PA(18:4(6Z,9Z,12Z,15Z)/20:3(8Z,11Z,14Z)); Phosphate; Stearidonoyl-CoA; TG(18:4(6Z,9Z,12Z,15Z)/20:3(8Z,11Z,14Z)/22:0); Water

Pathway: De Novo Triacylglycerol Biosynthesis TG(18:4(6Z,9Z,12Z,15Z)/20:3(8Z,11Z,14Z)/22:0) (SMP0091369, PW092389)